Pentose and glucuronate interconversions - Sphingomonas sp. NIBR02145
KEGG pathway spnb00040
Organism: Sphingomonas sp. NIBR02145 (Prokaryotes > Bacteria > Alphaproteobacteria > Sphingomonas)
The steps and any description are KEGG's general ones. This genome's genes are matched to them by orthology.
Only part of this genome's gene assignments is listed here.
Class: Metabolism > Carbohydrate metabolism

Reactions
- UDP-glucose <=> UDP-glucuronate. UDP-glucose + H2O + 2 NAD+ <=> UDP-glucuronate + 2 NADH + 2 H+ (R00286, EC 1.1.1.22). Catalysed by UDPglucose 6-dehydrogenase: O3305_12060, O3305_22845.
- beta-D-Glucuronoside => D-Glucuronate. H2O + beta-D-Glucuronoside <=> D-Glucuronate + Alcohol (R01478, EC 3.2.1.31). Catalysed by beta-glucuronidase: O3305_17890.
- D-Glucose 1-phosphate => UDP-glucose. UTP + D-Glucose 1-phosphate <=> Diphosphate + UDP-glucose (R00289, EC 2.7.7.9). Catalysed by UTP--glucose-1-phosphate uridylyltransferase: galU (O3305_12045), galU (O3305_23040).
- D-Glucuronate <=> D-Fructuronate (R01482, EC 5.3.1.12). Catalysed by glucuronate isomerase: uxaC (O3305_00255).
- D-Galacturonate <=> D-Tagaturonate (R01983, EC 5.3.1.12). Catalysed by glucuronate isomerase: uxaC.
- 2,5-Dioxopentanoate => 2-Oxoglutarate. 2,5-Dioxopentanoate + NADP+ + H2O <=> 2-Oxoglutarate + NADPH + H+ (R00264, EC 1.2.1.26). Catalysed by 2,5-dioxopentanoate dehydrogenase: O3305_14100.
- 2-Dehydro-3-deoxy-D-gluconate <=> (4S)-4,6-Dihydroxy-2,5-dioxohexanoate. 2-Dehydro-3-deoxy-D-gluconate + NAD+ <=> (4S)-4,6-Dihydroxy-2,5-dioxohexanoate + NADH + H+ (R01542, EC 1.1.1.127). Catalysed by 2-dehydro-3-deoxy-D-gluconate 5-dehydrogenase: kduD (O3305_00270).
- D-Ribulose 5-phosphate <=> D-Xylulose 5-phosphate (R01529, EC 5.1.3.1). Catalysed by ribulose-phosphate 3-epimerase: rpe (O3305_15135).
